A KEGG organism pathway
Organism: Candidatus Kinetoplastidibacterium blastocrithidiae TCC012E (Prokaryotes > Bacteria > Betaproteobacteria > Kinetoplastidibacterium)
Projected from a reference pathway through KEGG orthologs, so not all of it need apply to this organism.

## Genes
BCUE_0860: preprotein translocase subunit SecA [K03070; EC 7.4.2.8]
BCUE_0063: preprotein translocase subunit SecB [K03071]
BCUE_0344: preprotein translocase subunit SecD [K03072]
BCUE_0198: preprotein translocase subunit SecE [K03073]
BCUE_0342: preprotein translocase subunit SecF [K03074]
BCUE_0782: preprotein translocase subunit SecG [K03075]
BCUE_0160: preprotein translocase subunit SecY [K03076]
BCUE_0723: signal peptidase I [K03100; EC 3.4.21.89]
BCUE_0464: signal peptidase II [K03101; EC 3.4.23.36]
BCUE_0302: signal recognition particle subunit SRP54 [K03106; EC 3.6.5.4]
BCUE_0505: fused signal recognition particle receptor [K03110]
BCUE_0345: preprotein translocase subunit YajC [K03210]
BCUE_0203: YidC/Oxa1 family membrane protein insertase [K03217]

The pathway described above: Protein export - Candidatus Kinetoplastidibacterium blastocrithidiae TCC012E
KEGG pathway kbt03060
Class: Genetic Information Processing > Folding, sorting and degradation

The protein export is the active transport of proteins from the cytoplasm to the exterior of the cell, or to the periplasmic compartment in Gram-negative bacteria. The sec dependent pathway is the general protein export system that transports newly synthesized proteins into or across the cell membrane. The translocation channel is formed from a conserved trimeric membrane protein complex, called the Sec61/SecY complex. The twin-arginine translocation (Tat) pathway is another protein transport system that transports folded proteins in bacteria, archaea, and chloroplasts. Many Tat systems comprise three functionally different membrane proteins, TatA, TatB, and TatC, but TatA and TatE seem to have overlapping functions, with TatA having by far the more important role.
